One subsystem of AGORA2 Lactobacillus rhamnosus LRHMDP2, a genome-scale metabolic model of Lactobacillus rhamnosus LRHMDP2, version 2.01: 8 reactions and 12 genes.
Reactions are grouped by the subsystem they have in other AGORA2 strains.

1. Alanine Racemase, EC 5.1.1.1
   L-alanine ⇌ D-alanine  (cytoplasm)
   Genes: 1203258.5.119.peg or 1203258.5.2171.peg

2. D-alanine--D-alanine ligase (EC 6.3.2.4)
   2 D-alanine + ATP → ADP + D-Alanyl-D-alanine + proton + hydrogenphosphate  (cytoplasm)

3. N-Acetyl-L-Aspartate Amidohydrolase, EC 3.5.1.15
   N-acetyl-L-aspartate(2-) + Water → Acetate + L-aspartate  (cytoplasm)
   Genes: WP_005715895.1 or LRHMDP2_RS07635

4. Argininosuccinate Synthase, EC 6.3.4.5
   L-aspartate + ATP + L-citrulline → AMP + N(omega)-(L-Arginino)succinate + proton + Diphosphate  (cytoplasm)
   Genes: 1203258.5.2695_23.peg

5. Argininosuccinate Lyase, EC 4.3.2.1
   N(omega)-(L-Arginino)succinate ⇌ L-arginine + Fumarate  (cytoplasm)
   Genes: 1203258.5.1580_25.peg or 1203258.5.2696_26.peg

6. Asparagine Synthase (Glutamine-Hydrolysing), EC 6.3.5.4
   L-aspartate + ATP + L-glutamine + Water → AMP + L-asparagine + L-glutamate + proton + Diphosphate  (cytoplasm)
   Genes: 1203258.5.630_11.peg

7. L-Asparagine Amidohydrolase / Cyanoamino Acid Metabolism / Nitrogen Metabolism Ec:3.5.1.1 Ec:3.5.1.38
   L-asparagine + Water → L-aspartate + Ammonium  (cytoplasm)
   Genes: 1203258.5.703_15.peg

8. Aspartate Transaminase, EC 2.6.1.1
   2-Oxoglutarate + L-aspartate ⇌ L-glutamate + Oxaloacetate  (cytoplasm)
   Genes: 1203258.5.2779.peg or 1203258.5.2872.peg or 1203258.5.48.peg

Genes: 1203258.5.119.peg, 1203258.5.2171.peg, 1203258.5.1580_25.peg, 1203258.5.2696_26.peg, 1203258.5.2695_23.peg, 1203258.5.630_11.peg, 1203258.5.2779.peg, 1203258.5.2872.peg, 1203258.5.48.peg, WP_005715895.1, LRHMDP2_RS07635, 1203258.5.703_15.peg

Subsystem: Alanine and aspartate metabolism